Cardiolipin Biosynthesis CL(8:0/12:0/i-14:0/i-19:0) (SMP0227390)

Organism: Homo sapiens
Category: Metabolite Pathway / Metabolic

Summary:
Cardiolipin (CL) is an important component of the inner mitochondrial membrane where it constitutes about 20% of the total lipid composition. It is essential for the optimal function of numerous enzymes that are involved in mitochondrial energy metabolism (Wikipedia). Cardiolipin biosynthesis occurs mainly in the mitochondria, but there also exists an alternative synthesis route for CDP-diacylglycerol that takes place in the endoplasmic reticulum. This second route may supplement this pathway. All membrane-localized enzymes are coloured dark green in the image. First, dihydroxyacetone phosphate (or glycerone phosphate) from glycolysis is used by the cytosolic enzyme glycerol-3-phosphate dehydrogenase [NAD(+)] to synthesize sn-glycerol 3-phosphate. Second, the mitochondrial outer membrane enzyme glycerol-3-phosphate acyltransferase esterifies an acyl-group to the sn-1 position of sn-glycerol 3-phosphate to form 1-acyl-sn-glycerol 3-phosphate (lysophosphatidic acid or LPA). Third, the enzyme 1-acyl-sn-glycerol-3-phosphate acyltransferase converts LPA into phosphatidic acid (PA or 1,2-diacyl-sn-glycerol 3-phosphate) by esterifying an acyl-group to the sn-2 position of the glycerol backbone. PA is then transferred to the inner mitochondrial membrane to continue cardiolipin synthesis. Fourth, magnesium-dependent phosphatidate cytidylyltransferase catalyzes the conversion of PA into CDP-diacylglycerol. Fifth, CDP-diacylglycerol--glycerol-3-phosphate 3-phosphatidyltransferase synthesizes phosphatidylglycerophosphate (PGP). Sixth, phosphatidylglycerophosphatase and protein-tyrosine phosphatase dephosphorylates PGP to form phosphatidylglycerol (PG). Last, cardiolipin synthase catalyzes the synthesis of cardiolipin by transferring a phosphatidyl group from a second CDP-diacylglycerol to PG. It requires a divalent metal cation cofactor.

Reactions among these elements:
1. Dihydroxyacetone phosphate + NADH => Glycerol 3-phosphate + NAD; enzyme: Glycerol-3-phosphate dehydrogenase [NAD(+)], cytoplasmic (GPD1)
2. Octanoyl-CoA + Glycerol 3-phosphate => Coenzyme A + LysoPA(8:0/0:0); enzyme: Glycerol-3-phosphate acyltransferase (GPAM)
3. LysoPA(8:0/0:0) + Lauroyl-CoA => Coenzyme A + PA(8:0/12:0); enzyme: 1-Acyl-sn-glycerol-3-phosphate acyltransferase epsilon

Proteins:
Glycerol-3-phosphate dehydrogenase [NAD(+)], cytoplasmic (GPD1, P21695); 1-Acyl-sn-glycerol-3-phosphate acyltransferase epsilon (AGPAT5, Q9NUQ2); Phosphatidate cytidylyltransferase 2 (CDS2, O95674); CDP-diacylglycerol--glycerol-3-phosphate 3-phosphatidyltransferase, mitochondrial (PGS1, Q32NB8); Phosphatidylglycerophosphatase and protein-tyrosine phosphatase 1 (PTPMT1, Q8WUK0); Cardiolipin synthase (CRLS1, Q9UJA2); Glycerol-3-phosphate acyltransferase

Genes in the diagram:
GPAM

Metabolites:
CDP-DG(i-14:0/i-19:0); Coenzyme A; Cytidine monophosphate; Cytidine triphosphate; Dihydroxyacetone phosphate; Glycerol 3-phosphate; Hydrogen Ion; Lauroyl-CoA; LysoPA(8:0/0:0); NAD; NADH; Octanoyl-CoA; PA(8:0/12:0); PG(16:0/16:0); Phosphate; Pyrophosphate; Water

References:
PMID 16678169, PMID 21173190, PMID 22409430, PMID 16460752, PMID 24549054, PMID 7772607, PMID 14702039, PMID 17974005